# Biosynthesis of various plant secondary metabolites - Helicobacter pylori 2018
KEGG pathway hpw00999
Organism: Helicobacter pylori 2018 (Prokaryotes > Bacteria > Campylobacterota > Helicobacter)
Projected from a reference pathway through KEGG orthologs, so not all of it need apply to this organism.
Class: Metabolism > Biosynthesis of other secondary metabolites

## Reactions
  L-Methionine => S-Adenosyl-L-methionine. Orthophosphate + Diphosphate + S-Adenosyl-L-methionine <=> ATP + L-Methionine + H2O (R00177, EC 2.5.1.6). Catalysed by S-adenosylmethionine synthetase: metK (hp2018_0204).
  3-Dehydroshikimate => 3,5-Dehydroshikimate. 3-Dehydroshikimate + NADP+ <=> 3,5-Dehydroshikimate + NADPH + H+ (R12885, EC 1.1.1.25). Catalysed by shikimate dehydrogenase: aroE (hp2018_1212).
